One subsystem of iIT341_mseed (MGXlab/DNNGIOR), a genome-scale metabolic model of Helicobacter pylori 26695: 4 reactions and 1 gene.
The model file names no subsystems; reactions are grouped by the subsystem or pathway that their identifiers have in BiGG, VMH, KEGG or MetaCyc, so a group may be only a fragment of its pathway.

reaction | equation | compartment | EC | gene rule | PMID
Cysteine synthase | O-Acetyl-L-serine + Hydrogen sulfide -> Acetate + L-Cysteine + H+ | cytosol | 2.5.1.47, 2.5.1.65 | HP0107 | -
3',5'-bisphosphate nucleotidase | H2O + Adenosine 3',5'-bisphosphate -> AMP + Phosphate | cytosol | 3.1.3.7, 3.1.3.97 | - | -
Sulfate adenyltransferase | ATP + GTP + H2O + Sulfate -> Adenosine 5'-phosphosulfate + GDP + Phosphate + Diphosphate | cytosol | 2.7.7.4 | - | -
Adenylyl-sulfate kinase | Adenosine 5'-phosphosulfate + ATP -> ADP + H+ + 3'-Phosphoadenylyl sulfate | cytosol | 2.7.1.25 | - | -

Subsystem: Cysteine Metabolism